One subsystem of Pseudomonas_aeruginosa_X78812_SEED_model (liaochen1988/Source_code_for_Pseudomonas_Metabolomics_Paper), a genome-scale metabolic model of Pseudomonas aeruginosa: 19 reactions and 19 genes.
The model file names no subsystems; reactions are grouped by the subsystem or pathway that their identifiers have in BiGG, VMH, KEGG or MetaCyc, so a group may be only a fragment of its pathway.

1. (S)-3-Hydroxyhexadecanoyl-CoA:NAD+ oxidoreductase, EC 1.1.1.211, 1.1.1.35
   NAD + (S)-3-Hydroxyhexadecanoyl-CoA <=> NADH + H+ + 3-Oxopalmitoyl-CoA  (cytosol_0)
   Genes: (unknown gene and (fig|287.6638.peg.3421 or fig|287.6638.peg.3533 or fig|287.6638.peg.2514 or fig|287.6638.peg.2007 or fig|287.6638.peg.5535)) or (fig|287.6638.peg.5535 or fig|287.6638.peg.2007 or fig|287.6638.peg.2514 or fig|287.6638.peg.3421 or fig|287.6638.peg.3533)

2. myristoyl-CoA:acetylCoA C-myristoyltransferase, EC 2.3.1.155, 2.3.1.16
   Acetyl-CoA + Myristoyl-CoA <=> CoA + 3-Oxopalmitoyl-CoA  (cytosol_0)
   Genes: fig|287.6638.peg.5091 or fig|287.6638.peg.2008 or fig|287.6638.peg.1554 or fig|287.6638.peg.3422 or fig|287.6638.peg.2515 or fig|287.6638.peg.1070

3. Hexanoyl-CoA:acetyl-CoA C-acyltransferase, EC 2.3.1.16
   Acetyl-CoA + Hexanoyl-CoA <=> CoA + 3-Oxooctanoyl-CoA  (cytosol_0)
   Genes: fig|287.6638.peg.5091 or fig|287.6638.peg.2008 or fig|287.6638.peg.1554 or fig|287.6638.peg.3422 or fig|287.6638.peg.2515 or fig|287.6638.peg.1070

4. (S)-Hydroxyoctanoyl-CoA:NAD+ oxidoreductase, EC 1.1.1.211, 1.1.1.35
   NAD + (S)-Hydroxyoctanoyl-CoA <=> NADH + H+ + 3-Oxooctanoyl-CoA  (cytosol_0)
   Genes: ((fig|287.6638.peg.3421 or fig|287.6638.peg.3533 or fig|287.6638.peg.2514 or fig|287.6638.peg.2007 or fig|287.6638.peg.5535) and unknown gene) or (fig|287.6638.peg.3421 or fig|287.6638.peg.3533 or fig|287.6638.peg.2514 or fig|287.6638.peg.5535 or fig|287.6638.peg.2007)

5. (S)-Hydroxydecanoyl-CoA hydro-lyase, EC 4.2.1.17, 4.2.1.74
   (S)-Hydroxydecanoyl-CoA <=> H2O + (2E)-Decenoyl-CoA  (cytosol_0)
   Genes: fig|287.6638.peg.1582 or fig|287.6638.peg.4182 or fig|287.6638.peg.3939 or fig|287.6638.peg.2189 or fig|287.6638.peg.2279 or fig|287.6638.peg.2007 or fig|287.6638.peg.4595 or fig|287.6638.peg.5535 or fig|287.6638.peg.3421

6. (S)-3-Hydroxydodecanoyl-CoA hydro-lyase, EC 4.2.1.17, 4.2.1.74
   (S)-3-Hydroxydodecanoyl-CoA <=> H2O + (2E)-Dodecenoyl-CoA  (cytosol_0)
   Genes: fig|287.6638.peg.4595 or fig|287.6638.peg.5535 or fig|287.6638.peg.2007 or fig|287.6638.peg.2279 or fig|287.6638.peg.3421 or fig|287.6638.peg.1582 or fig|287.6638.peg.3939 or fig|287.6638.peg.2189 or fig|287.6638.peg.4182

7. (S)-3-Hydroxytetradecanoyl-CoA:NAD+ oxidoreductase, EC 1.1.1.211, 1.1.1.35
   NAD + (S)-3-Hydroxytetradecanoyl-CoA <=> NADH + H+ + 3-Oxotetradecanoyl-CoA  (cytosol_0)
   Genes: ((fig|287.6638.peg.2514 or fig|287.6638.peg.3533 or fig|287.6638.peg.3421 or fig|287.6638.peg.5535 or fig|287.6638.peg.2007) and unknown gene) or (fig|287.6638.peg.3533 or fig|287.6638.peg.3421 or fig|287.6638.peg.2514 or fig|287.6638.peg.5535 or fig|287.6638.peg.2007)

8. Lauroyl-CoA:acetyl-CoA C-acyltransferase, EC 2.3.1.16
   Acetyl-CoA + Lauroyl-CoA <=> CoA + 3-Oxotetradecanoyl-CoA  (cytosol_0)
   Genes: fig|287.6638.peg.1070 or fig|287.6638.peg.2008 or fig|287.6638.peg.5091 or fig|287.6638.peg.3422 or fig|287.6638.peg.1554 or fig|287.6638.peg.2515

9. (S)-3-Hydroxyhexadecanoyl-CoA hydro-lyase, EC 4.2.1.17, 4.2.1.74
   (S)-3-Hydroxyhexadecanoyl-CoA <=> H2O + (2E)-Hexadecenoyl-CoA  (cytosol_0)
   Genes: fig|287.6638.peg.2007 or fig|287.6638.peg.4595 or fig|287.6638.peg.5535 or fig|287.6638.peg.2279 or fig|287.6638.peg.3421 or fig|287.6638.peg.1582 or fig|287.6638.peg.3939 or fig|287.6638.peg.2189 or fig|287.6638.peg.4182

10. (S)-Hydroxydecanoyl-CoA:NAD+ oxidoreductase, EC 1.1.1.211, 1.1.1.35
   NAD + (S)-Hydroxydecanoyl-CoA <=> NADH + H+ + 3-Oxodecanoyl-CoA  (cytosol_0)
   Genes: (unknown gene and (fig|287.6638.peg.2007 or fig|287.6638.peg.5535 or fig|287.6638.peg.2514 or fig|287.6638.peg.3533 or fig|287.6638.peg.3421)) or (fig|287.6638.peg.2007 or fig|287.6638.peg.5535 or fig|287.6638.peg.2514 or fig|287.6638.peg.3421 or fig|287.6638.peg.3533)

11. Octanoyl-CoA:acetyl-CoA C-acyltransferase, EC 2.3.1.16
   Acetyl-CoA + Octanoyl-CoA <=> CoA + 3-Oxodecanoyl-CoA  (cytosol_0)
   Genes: fig|287.6638.peg.2008 or fig|287.6638.peg.5091 or fig|287.6638.peg.3422 or fig|287.6638.peg.1554 or fig|287.6638.peg.2515 or fig|287.6638.peg.1070

12. (S)-Hydroxyoctanoyl-CoA hydro-lyase, EC 4.2.1.17, 4.2.1.74
   (S)-Hydroxyoctanoyl-CoA <=> H2O + (2E)-Octenoyl-CoA  (cytosol_0)
   Genes: fig|287.6638.peg.1582 or fig|287.6638.peg.3939 or fig|287.6638.peg.4182 or fig|287.6638.peg.2189 or fig|287.6638.peg.2279 or fig|287.6638.peg.5535 or fig|287.6638.peg.4595 or fig|287.6638.peg.2007 or fig|287.6638.peg.3421

13. Decanoyl-CoA:acetyl-CoA C-acyltransferase, EC 2.3.1.16
   Acetyl-CoA + Decanoyl-CoA <=> CoA + 3-Oxododecanoyl-CoA  (cytosol_0)
   Genes: fig|287.6638.peg.2515 or fig|287.6638.peg.3422 or fig|287.6638.peg.1554 or fig|287.6638.peg.5091 or fig|287.6638.peg.2008 or fig|287.6638.peg.1070

14. (S)-3-Hydroxydodecanoyl-CoA:NAD+ oxidoreductase, EC 1.1.1.211, 1.1.1.35
   NAD + (S)-3-Hydroxydodecanoyl-CoA <=> NADH + H+ + 3-Oxododecanoyl-CoA  (cytosol_0)
   Genes: (unknown gene and (fig|287.6638.peg.2514 or fig|287.6638.peg.3421 or fig|287.6638.peg.3533 or fig|287.6638.peg.5535 or fig|287.6638.peg.2007)) or (fig|287.6638.peg.2007 or fig|287.6638.peg.5535 or fig|287.6638.peg.2514 or fig|287.6638.peg.3533 or fig|287.6638.peg.3421)

15. (3S)-3-Hydroxyacyl-CoA:NAD+ oxidoreductase, EC 1.1.1.-, 1.1.1.211, 1.1.1.35
   NAD + (S)-3-Hydroxyacyl-CoA <=> NADH + H+ + 3-Oxoacyl-CoA  (cytosol_0)
   Genes: fig|287.6638.peg.2007 or fig|287.6638.peg.5535 or fig|287.6638.peg.3421 or fig|287.6638.peg.3533 or fig|287.6638.peg.2514

16. (S)-Hydroxyhexanoyl-CoA:NAD+ oxidoreductase, EC 1.1.1.211, 1.1.1.35
   NAD + (S)-Hydroxyhexanoyl-CoA <=> NADH + H+ + 3-Oxohexanoyl-CoA  (cytosol_0)
   Genes: ((fig|287.6638.peg.2007 or fig|287.6638.peg.5535 or fig|287.6638.peg.3421 or fig|287.6638.peg.3533 or fig|287.6638.peg.2514) and unknown gene) or (fig|287.6638.peg.3421 or fig|287.6638.peg.3533 or fig|287.6638.peg.2514 or fig|287.6638.peg.2007 or fig|287.6638.peg.5535)

17. butanoyl CoA acetyl CoA C butanoyltransferase, EC 2.3.1.16, 2.3.1.9
   Acetyl-CoA + Butyryl-CoA <=> CoA + 3-Oxohexanoyl-CoA  (cytosol_0)
   Genes: (fig|287.6638.peg.1070 or fig|287.6638.peg.1554 or fig|287.6638.peg.3422 or fig|287.6638.peg.2515 or fig|287.6638.peg.5091 or fig|287.6638.peg.2008) or (fig|287.6638.peg.2515 or fig|287.6638.peg.3422 or fig|287.6638.peg.1554 or fig|287.6638.peg.1070 or fig|287.6638.peg.1431 or fig|287.6638.peg.3135)

18. (S)-3-Hydroxytetradecanoyl-CoA hydro-lyase, EC 4.2.1.17, 4.2.1.74
   (S)-3-Hydroxytetradecanoyl-CoA <=> H2O + (2E)-Tetradecenoyl-CoA  (cytosol_0)
   Genes: fig|287.6638.peg.3421 or fig|287.6638.peg.2279 or fig|287.6638.peg.2007 or fig|287.6638.peg.4595 or fig|287.6638.peg.5535 or fig|287.6638.peg.3939 or fig|287.6638.peg.2189 or fig|287.6638.peg.4182 or fig|287.6638.peg.1582

19. (S)-Hydroxyhexanoyl-CoA hydro-lyase, EC 4.2.1.-, 4.2.1.17, 4.2.1.74
   (S)-Hydroxyhexanoyl-CoA => (2E)-Hexenoyl-CoA + H2O  (cytosol_0)
   Genes: unknown gene

Subsystem: Fatty acid elongation